One subsystem of Path2Models BMID000000141805, a genome-scale metabolic model of Streptococcus agalactiae serotype V (strain ATCC BAA-611 / 2603 V/R): 12 reactions and 5 genes.
The model assigns no subsystems; reactions are grouped by the KEGG pathway of their KEGG reaction, so a group may be only a fragment of its pathway. Arrows are two-way because the pipeline did not curate directions.

1. 2,3-Dihydroxy-3-methylbutanoate hydro-lyase, EC 4.2.1.9
   2,3-dihydroxy-3-methylbutanoate <-> H2O + 3-methyl-2-oxobutanoate  (intracellular)
   KEGG R01209, R04441

2. L-Valine:2-oxoglutarate aminotransferase, EC 2.6.1.42, 2.6.1.6
   3-methyl-2-oxobutanoate + L-glutamate <-> L-valine zwitterion + 2-oxoglutarate  (intracellular)
   Genes: SAG1152 or SAG1676 or MetaCyc_GHVY_1246_MONOMER
   KEGG R01214

3. L-Isoleucine:2-oxoglutarate aminotransferase, EC 2.6.1.42, 2.6.1.67
   2-oxoglutarate + L-isoleucine zwitterion <-> (S)-3-methyl-2-oxovalerate + L-glutamate  (intracellular)
   Genes: SAG1152 or MetaCyc_GHVY_1246_MONOMER
   KEGG R02199

4. L-Isoleucine:NAD+ oxidoreductase(deaminating), EC 1.4.1.9
   H2O + L-isoleucine zwitterion + NAD(+) <-> H(+) + NADH(2-) + NH4(+) + (S)-3-methyl-2-oxovalerate  (intracellular)
   Genes: SAG1152
   KEGG R02196

5. (R)-2,3-Dihydroxy-3-methylpentanoate hydro-lyase, EC 4.2.1.9
   H2O + (S)-3-methyl-2-oxovalerate <-> (2R,3R)-2,3-dihydroxy-3-methylpentanoate  (intracellular)
   KEGG R05070

6. L-leucine:NAD+ oxidoreductase (deaminating), EC 1.4.1.9
   H(+) + NADH(2-) + NH4(+) + 4-methyl-2-oxopentanoate <-> L-leucine zwitterion + H2O + NAD(+)  (intracellular)
   Genes: SAG1152
   KEGG R01088

7. L-Leucine:2-oxoglutarate aminotransferase, EC 2.6.1.42, 2.6.1.6, 2.6.1.67
   4-methyl-2-oxopentanoate + L-glutamate <-> L-leucine zwitterion + 2-oxoglutarate  (intracellular)
   Genes: SAG1152 or MetaCyc_GHVY_1246_MONOMER
   KEGG R01090

8. L-Valine:NAD+ oxidoreductase(deaminating), EC 1.4.1.23, 1.4.1.9
   H(+) + NADH(2-) + NH4(+) + 3-methyl-2-oxobutanoate <-> L-valine zwitterion + H2O + NAD(+)  (intracellular)
   Genes: SAG1152 or SAG1676
   KEGG R01434

9. L-Valine:pyruvate aminotransferase, EC 2.6.1.66
   3-methyl-2-oxobutanoate + L-alanine zwitterion <-> L-valine zwitterion + pyruvate  (intracellular)
   Genes: SAG1676 or SAG1152
   KEGG R01215

10. pyruvate:2-oxobutanoate acetaldehydetransferase (decarboxylating), EC 2.2.1.6, 4.1.3.18
   H(+) + 2-oxobutanoate + pyruvate <-> (S)-2-hydroxy-2-ethyl-3-oxobutanoate + CO(2)  (intracellular)
   Genes: SAG1192 or MetaCyc_GHVY_1286_MONOMER
   KEGG R08648

11. pyruvate:pyruvate acetaldehydetransferase (decarboxylating), EC 2.2.1.6, 4.1.3.18
   H(+) + 2 pyruvate <-> CO(2) + 2-acetyllactate  (intracellular)
   Genes: SAG1192 or MetaCyc_GHVY_1286_MONOMER
   KEGG R00006, R00226

12. L-threonine ammonia-lyase (2-oxobutanoate-forming), EC 4.3.1.19
   NH4(+) + 2-oxobutanoate <-> L-threonine zwitterion  (intracellular)
   KEGG R00996

Genes: SAG1152, SAG1676, MetaCyc_GHVY_1246_MONOMER, SAG1192, MetaCyc_GHVY_1286_MONOMER

Subsystem: Valine, leucine and isoleucine biosynthesis